Pathway: Metabolic pathways - Blochmannia endosymbiont of Camponotus (Colobopsis) obliquus 757 (part 2 of 3)
KEGG pathway ben01100
Organism: Blochmannia endosymbiont of Camponotus (Colobopsis) obliquus 757 (Prokaryotes > Bacteria > Enterobacteria > Blochmanniella)
The steps and any description are KEGG's general ones. This genome's genes are matched to them by orthology.

Tetrahydrofolate biosynthesis, GTP => THF (module M00126, partly present):
1) GTP <=> Formamidopyrimidine nucleoside triphosphate. GTP + H2O <=> Formamidopyrimidine nucleoside triphosphate (R00428, EC 3.5.4.16). Catalysed by GTP cyclohydrolase IA: folE (BOBLI757_477).
2) Formamidopyrimidine nucleoside triphosphate <=> 2,5-Diaminopyrimidine nucleoside triphosphate. Formamidopyrimidine nucleoside triphosphate + H2O <=> 2,5-Diaminopyrimidine nucleoside triphosphate + Formate (R05046, EC 3.5.4.16). Catalysed by GTP cyclohydrolase IA: folE.
3) 2,5-Diaminopyrimidine nucleoside triphosphate <=> 2,5-Diamino-6-(5'-triphosphoryl-3',4'-trihydroxy-2'-oxopentyl)-amino-4-oxopyrimidine (R05048, EC 3.5.4.16). Catalysed by GTP cyclohydrolase IA: folE.
4) 2,5-Diamino-6-(5'-triphosphoryl-3',4'-trihydroxy-2'-oxopentyl)-amino-4-oxopyrimidine <=> 7,8-Dihydroneopterin 3'-triphosphate. 7,8-Dihydroneopterin 3'-triphosphate + H2O <=> 2,5-Diamino-6-(5'-triphosphoryl-3',4'-trihydroxy-2'-oxopentyl)-amino-4-oxopyrimidine (R04639, EC 3.5.4.16). Catalysed by GTP cyclohydrolase IA: folE.
5) 7,8-Dihydroneopterin 3'-triphosphate <=> Dihydroneopterin phosphate. Reaction R04638. No gene is listed for this step.
6) Dihydroneopterin phosphate <=> 7,8-Dihydroneopterin. Reaction R04621. No gene is listed for this step.
7) 7,8-Dihydroneopterin <=> 6-(Hydroxymethyl)-7,8-dihydropterin. 7,8-Dihydroneopterin <=> Glycolaldehyde + 6-(Hydroxymethyl)-7,8-dihydropterin (R03504, EC 4.1.2.25). Catalysed by 7,8-dihydroneopterin aldolase/epimerase/oxygenase: folB (BOBLI757_061).
8) 6-(Hydroxymethyl)-7,8-dihydropterin <=> 6-Hydroxymethyl-7,8-dihydropterin diphosphate. ATP + 6-(Hydroxymethyl)-7,8-dihydropterin <=> AMP + 6-Hydroxymethyl-7,8-dihydropterin diphosphate (R03503, EC 2.7.6.3). Catalysed by 2-amino-4-hydroxy-6-hydroxymethyldihydropteridine diphosphokinase: folK (BOBLI757_152).
9) From the product of step 7: 6-(Hydroxymethyl)-7,8-dihydropterin <=> Dihydropteroate. 6-(Hydroxymethyl)-7,8-dihydropterin + 4-Aminobenzoate <=> Dihydropteroate + H2O (R03066, EC 2.5.1.15). Catalysed by dihydropteroate synthase: folP (BOBLI757_098).
10) From the product of step 8: 6-Hydroxymethyl-7,8-dihydropterin diphosphate <=> Dihydropteroate. 6-Hydroxymethyl-7,8-dihydropterin diphosphate + 4-Aminobenzoate <=> Diphosphate + Dihydropteroate (R03067, EC 2.5.1.15). Catalysed by dihydropteroate synthase: folP.
11) Dihydropteroate <=> Dihydrofolate. ATP + Dihydropteroate + L-Glutamate <=> ADP + Orthophosphate + Dihydrofolate (R02237, EC 6.3.2.12, 6.3.2.17). Catalysed by dihydrofolate synthase / folylpolyglutamate synthase: folC (BOBLI757_499).
12) Dihydrofolate <=> Tetrahydrofolate. Tetrahydrofolate + NAD+ <=> Dihydrofolate + NADH + H+ (R00936, EC 1.5.1.3). Catalysed by dihydrofolate reductase: folA (BOBLI757_125). Alternatively: Tetrahydrofolate + NADP+ <=> Dihydrofolate + NADPH + H+ (R00939, EC 1.5.1.3). Catalysed by dihydrofolate reductase: folA.

Reductive pentose phosphate cycle (Calvin cycle) (module M00165, partly present):
1) CO2 + D-Ribulose 1,5-bisphosphate <=> 3-Phospho-D-glycerate. Reaction R00024. No gene is listed for this step.
2) 3-Phospho-D-glycerate <=> 3-Phospho-D-glyceroyl phosphate. ATP + 3-Phospho-D-glycerate <=> ADP + 3-Phospho-D-glyceroyl phosphate (R01512, EC 2.7.2.3). Catalysed by phosphoglycerate kinase: pgk (BOBLI757_254).
3) 3-Phospho-D-glyceroyl phosphate <=> D-Glyceraldehyde 3-phosphate. D-Glyceraldehyde 3-phosphate + Orthophosphate + NAD+ <=> 3-Phospho-D-glyceroyl phosphate + NADH + H+ (R01061, EC 1.2.1.12). Catalysed by glyceraldehyde 3-phosphate dehydrogenase (phosphorylating): gapA (BOBLI757_442).
4) D-Glyceraldehyde 3-phosphate <=> Glycerone phosphate (R01015, EC 5.3.1.1). Catalysed by triosephosphate isomerase (TIM): tpiA (BOBLI757_610).
5) D-Glyceraldehyde 3-phosphate + Glycerone phosphate <=> D-Fructose 1,6-bisphosphate. D-Fructose 1,6-bisphosphate <=> Glycerone phosphate + D-Glyceraldehyde 3-phosphate (R01068, EC 4.1.2.13). Catalysed by fructose-bisphosphate aldolase, class II: fbaA (BOBLI757_255).
6) D-Fructose 1,6-bisphosphate <=> D-Fructose 6-phosphate. Reaction R00762. No gene is listed for this step.
7) D-Fructose 6-phosphate + D-Glyceraldehyde 3-phosphate <=> D-Erythrose 4-phosphate + D-Xylulose 5-phosphate. Reaction R01067 (tktA), as in step 1 of module M00007.
8) D-Erythrose 4-phosphate + Glycerone phosphate <=> Sedoheptulose 1,7-bisphosphate. Sedoheptulose 1,7-bisphosphate <=> Glycerone phosphate + D-Erythrose 4-phosphate (R01829, EC 4.1.2.13). Catalysed by fructose-bisphosphate aldolase, class II: fbaA.
9) From the product of step 7: D-Erythrose 4-phosphate + D-Fructose 6-phosphate <=> Sedoheptulose 7-phosphate + D-Glyceraldehyde 3-phosphate. Reaction R08575 (talA), as in step 2 of module M00007.
10) From the product of step 8: Sedoheptulose 1,7-bisphosphate <=> Sedoheptulose 7-phosphate. Reaction R01845. No gene is listed for this step.
11) Sedoheptulose 7-phosphate + D-Glyceraldehyde 3-phosphate <=> D-Ribose 5-phosphate + D-Xylulose 5-phosphate. Reaction R01641 (tktA), as in step 3 of module M00007.
12) D-Ribose 5-phosphate <=> D-Ribulose 5-phosphate. Reaction R01056 (rpiA), as in step 5 of module M00007.
13) From the product of step 11: D-Xylulose 5-phosphate <=> D-Ribulose 5-phosphate. Reaction R01529 (rpe), as in step 4 of module M00007.
14) D-Ribulose 5-phosphate <=> D-Ribulose 1,5-bisphosphate. Reaction R01523. No gene is listed for this step.

KDO2-lipid A biosynthesis, Raetz pathway, LpxL-LpxM type (module M00060, partly present):
1) UDP-N-acetyl-alpha-D-glucosamine <=> UDP-3-O-(3-hydroxytetradecanoyl)-N-acetylglucosamine. (3R)-3-Hydroxytetradecanoyl-[acyl-carrier protein] + UDP-N-acetyl-alpha-D-glucosamine <=> Acyl-carrier protein + UDP-3-O-(3-hydroxytetradecanoyl)-N-acetylglucosamine (R04567, EC 2.3.1.129). Catalysed by UDP-N-acetylglucosamine acyltransferase: lpxA (BOBLI757_285).
2) UDP-3-O-(3-hydroxytetradecanoyl)-N-acetylglucosamine <=> UDP-3-O-(3-hydroxytetradecanoyl)-D-glucosamine. UDP-3-O-(3-hydroxytetradecanoyl)-N-acetylglucosamine + H2O <=> UDP-3-O-(3-hydroxytetradecanoyl)-D-glucosamine + Acetate (R04587, EC 3.5.1.108). Catalysed by UDP-3-O-[3-hydroxymyristoyl] N-acetylglucosamine deacetylase: lpxC (BOBLI757_147).
3) UDP-3-O-(3-hydroxytetradecanoyl)-D-glucosamine <=> UDP-2,3-bis(3-hydroxytetradecanoyl)glucosamine. UDP-3-O-(3-hydroxytetradecanoyl)-D-glucosamine + (3R)-3-Hydroxytetradecanoyl-[acyl-carrier protein] <=> UDP-2,3-bis(3-hydroxytetradecanoyl)glucosamine + Acyl-carrier protein (R04550, EC 2.3.1.191). Catalysed by UDP-3-O-[3-hydroxymyristoyl] glucosamine N-acyltransferase: lpxD (BOBLI757_283).
4) UDP-2,3-bis(3-hydroxytetradecanoyl)glucosamine <=> Lipid X. UDP-2,3-bis(3-hydroxytetradecanoyl)glucosamine + H2O <=> UMP + Lipid X (R04549, EC 3.6.1.54). Catalysed by UDP-2,3-diacylglucosamine hydrolase: lpxH (BOBLI757_307).
5) UDP-2,3-bis(3-hydroxytetradecanoyl)glucosamine + Lipid X <=> Lipid A disaccharide. UDP-2,3-bis(3-hydroxytetradecanoyl)glucosamine + Lipid X <=> UDP + Lipid A disaccharide (R04606, EC 2.4.1.182). Catalysed by lipid-A-disaccharide synthase: lpxB (BOBLI757_286).
6) Lipid A disaccharide <=> 2,3,2'3'-Tetrakis(3-hydroxytetradecanoyl)-D-glucosaminyl-1,6-beta-D-glucosamine 1,4'-bisphosphate. ATP + Lipid A disaccharide <=> ADP + 2,3,2'3'-Tetrakis(3-hydroxytetradecanoyl)-D-glucosaminyl-1,6-beta-D-glucosamine 1,4'-bisphosphate (R04657, EC 2.7.1.130). Catalysed by tetraacyldisaccharide 4'-kinase: lpxK (BOBLI757_381).
7) 2,3,2'3'-Tetrakis(3-hydroxytetradecanoyl)-D-glucosaminyl-1,6-beta-D-glucosamine 1,4'-bisphosphate <=> 3-Deoxy-D-manno-octulosonyl-lipid IV(A). 2,3,2'3'-Tetrakis(3-hydroxytetradecanoyl)-D-glucosaminyl-1,6-beta-D-glucosamine 1,4'-bisphosphate + CMP-3-deoxy-D-manno-octulosonate <=> 3-Deoxy-D-manno-octulosonyl-lipid IV(A) + CMP (R04658, EC 2.4.99.12). Catalysed by 3-deoxy-D-manno-octulosonic-acid transferase: waaA (BOBLI757_620).
8) 3-Deoxy-D-manno-octulosonyl-lipid IV(A) <=> KDO2-lipid IVA. 3-Deoxy-D-manno-octulosonyl-lipid IV(A) + CMP-3-deoxy-D-manno-octulosonate <=> KDO2-lipid IVA + CMP (R05074, EC 2.4.99.13). Catalysed by 3-deoxy-D-manno-octulosonic-acid transferase: waaA.
9) KDO2-lipid IVA <=> Lauroyl-KDO2-lipid IV(A). Dodecanoyl-[acyl-carrier protein] + KDO2-lipid IVA <=> Lauroyl-KDO2-lipid IV(A) + Acyl-carrier protein (R05146, EC 2.3.1.241). Catalysed by Kdo2-lipid IVA lauroyltransferase/acyltransferase: htrB (BOBLI757_414).
10) Lauroyl-KDO2-lipid IV(A) <=> KDO2-lipid A. Reaction R05075. No gene is listed for this step.

Lysine biosynthesis, succinyl-DAP pathway, aspartate => lysine (module M00016, partly present):
1) L-Aspartate <=> 4-Phospho-L-aspartate. Reaction R00480 (thrA), as in step 1 of module M00017.
2) 4-Phospho-L-aspartate <=> L-Aspartate 4-semialdehyde. Reaction R02291 (asd), as in step 2 of module M00017.
3) L-Aspartate 4-semialdehyde <=> (2S,4S)-4-Hydroxy-2,3,4,5-tetrahydrodipicolinate. L-Aspartate 4-semialdehyde + Pyruvate <=> (2S,4S)-4-Hydroxy-2,3,4,5-tetrahydrodipicolinate + H2O (R10147, EC 4.3.3.7). Catalysed by 4-hydroxy-tetrahydrodipicolinate synthase: dapA (BOBLI757_522).
4) (2S,4S)-4-Hydroxy-2,3,4,5-tetrahydrodipicolinate <=> 2,3,4,5-Tetrahydrodipicolinate. 2,3,4,5-Tetrahydrodipicolinate + NAD+ + H2O <=> (2S,4S)-4-Hydroxy-2,3,4,5-tetrahydrodipicolinate + NADH + H+ (R04198, EC 1.17.1.8). Catalysed by 4-hydroxy-tetrahydrodipicolinate reductase: dapB (BOBLI757_122). Alternatively: 2,3,4,5-Tetrahydrodipicolinate + NADP+ + H2O <=> (2S,4S)-4-Hydroxy-2,3,4,5-tetrahydrodipicolinate + NADPH + H+ (R04199, EC 1.17.1.8). Catalysed by 4-hydroxy-tetrahydrodipicolinate reductase: dapB.
5) 2,3,4,5-Tetrahydrodipicolinate <=> N-Succinyl-2-L-amino-6-oxoheptanedioate. Succinyl-CoA + 2,3,4,5-Tetrahydrodipicolinate + H2O <=> CoA + N-Succinyl-2-L-amino-6-oxoheptanedioate (R04365, EC 2.3.1.117). Catalysed by 2,3,4,5-tetrahydropyridine-2,6-dicarboxylate N-succinyltransferase: dapD (BOBLI757_271).
6) N-Succinyl-2-L-amino-6-oxoheptanedioate <=> N-Succinyl-LL-2,6-diaminoheptanedioate. Reaction R04475. No gene is listed for this step.
7) N-Succinyl-LL-2,6-diaminoheptanedioate <=> LL-2,6-Diaminoheptanedioate. N-Succinyl-LL-2,6-diaminoheptanedioate + H2O <=> Succinate + LL-2,6-Diaminoheptanedioate (R02734, EC 3.5.1.18). Catalysed by succinyl-diaminopimelate desuccinylase: dapE (BOBLI757_521).
8) LL-2,6-Diaminoheptanedioate <=> meso-2,6-Diaminoheptanedioate (R02735, EC 5.1.1.7). Catalysed by diaminopimelate epimerase: dapF (BOBLI757_588).
9) meso-2,6-Diaminoheptanedioate <=> L-Lysine. meso-2,6-Diaminoheptanedioate <=> L-Lysine + CO2 (R00451, EC 4.1.1.20). Catalysed by diaminopimelate decarboxylase: lysA (BOBLI757_264).

Ubiquinone biosynthesis, prokaryotes, chorismate (+ polyprenyl-PP) => ubiquinol (module M00117, partly present):
1) Chorismate <=> 4-Hydroxybenzoate. Reaction R01302. No gene is listed for this step.
2) 4-Hydroxybenzoate + all-trans-Polyprenyl diphosphate <=> 4-Hydroxy-3-polyprenylbenzoate. all-trans-Polyprenyl diphosphate + 4-Hydroxybenzoate <=> 4-Hydroxy-3-polyprenylbenzoate + Diphosphate (R05000, EC 2.5.1.39). Catalysed by 4-hydroxybenzoate polyprenyltransferase: ubiA (BOBLI757_025).
3) 4-Hydroxy-3-polyprenylbenzoate <=> 2-Polyprenylphenol. 2-Polyprenylphenol + CO2 <=> 4-Hydroxy-3-polyprenylbenzoate (R04985, EC 4.1.1.98). Catalysed by 4-hydroxy-3-polyprenylbenzoate decarboxylase: ubiD (BOBLI757_633); flavin prenyltransferase: ubiX (BOBLI757_378).
4) 2-Polyprenylphenol <=> 2-Polyprenyl-6-hydroxyphenol. 2-Polyprenylphenol + NADPH + H+ + Oxygen <=> 2-Polyprenyl-6-hydroxyphenol + NADP+ + H2O (R08768, EC 1.14.13.240). Catalysed by 2-polyprenylphenol 6-hydroxylase: visC (BOBLI757_260).
5) 2-Polyprenyl-6-hydroxyphenol <=> 2-Polyprenyl-6-methoxyphenol. 2-Polyprenyl-6-hydroxyphenol + S-Adenosyl-L-methionine <=> 2-Polyprenyl-6-methoxyphenol + S-Adenosyl-L-homocysteine (R08769, EC 2.1.1.222). Catalysed by 2-polyprenyl-6-hydroxyphenyl methylase / 3-demethylubiquinone-9 3-methyltransferase: ubiG (BOBLI757_482).
6) 2-Polyprenyl-6-methoxyphenol <=> 2-Methoxy-6-all-trans-polyprenyl-1,4-benzoquinol. 2-Polyprenyl-6-methoxyphenol + Oxygen <=> 2-Methoxy-6-all-trans-polyprenyl-1,4-benzoquinol + H2O (R12658, EC 1.14.13.-). Catalysed by 2-octaprenyl-6-methoxyphenol hydroxylase: ubiH (BOBLI757_259).
7) 2-Methoxy-6-all-trans-polyprenyl-1,4-benzoquinol <=> 5-Methoxy-2-methyl-3-(all-trans-polyprenyl)benzene-1,4-diol. S-Adenosyl-L-methionine + 2-Methoxy-6-all-trans-polyprenyl-1,4-benzoquinol <=> S-Adenosyl-L-homocysteine + 5-Methoxy-2-methyl-3-(all-trans-polyprenyl)benzene-1,4-diol (R09737, EC 2.1.1.201). Catalysed by demethylmenaquinone methyltransferase / 2-methoxy-6-polyprenyl-1,4-benzoquinol methylase: ubiE (BOBLI757_635).
8) 5-Methoxy-2-methyl-3-(all-trans-polyprenyl)benzene-1,4-diol <=> 3-Demethylubiquinol. 5-Methoxy-2-methyl-3-(all-trans-polyprenyl)benzene-1,4-diol + Reduced acceptor + Oxygen <=> 3-Demethylubiquinol + Acceptor + H2O (R12067, EC 1.14.99.60). Catalysed by 3-demethoxyubiquinol 3-hydroxylase: ubiF (BOBLI757_322).
9) 3-Demethylubiquinol <=> Ubiquinol. S-Adenosyl-L-methionine + 3-Demethylubiquinol <=> S-Adenosyl-L-homocysteine + Ubiquinol (R12657, EC 2.1.1.64). Catalysed by 2-polyprenyl-6-hydroxyphenyl methylase / 3-demethylubiquinone-9 3-methyltransferase: ubiG.

C5 isoprenoid biosynthesis, non-mevalonate pathway (module M00096, partly present):
1) D-Glyceraldehyde 3-phosphate + Pyruvate <=> 1-Deoxy-D-xylulose 5-phosphate. Pyruvate + D-Glyceraldehyde 3-phosphate <=> 1-Deoxy-D-xylulose 5-phosphate + CO2 (R05636, EC 2.2.1.7). Catalysed by 1-deoxy-D-xylulose-5-phosphate synthase: dxs (BOBLI757_237).
2) 1-Deoxy-D-xylulose 5-phosphate <=> 2-C-Methyl-D-erythritol 4-phosphate. 2-C-Methyl-D-erythritol 4-phosphate + NADP+ <=> 1-Deoxy-D-xylulose 5-phosphate + NADPH + H+ (R05688, EC 1.1.1.267). Catalysed by 1-deoxy-D-xylulose-5-phosphate reductoisomerase: dxr (BOBLI757_277).
3) 2-C-Methyl-D-erythritol 4-phosphate <=> 4-(Cytidine 5'-diphospho)-2-C-methyl-D-erythritol. 2-C-Methyl-D-erythritol 4-phosphate + CTP <=> 4-(Cytidine 5'-diphospho)-2-C-methyl-D-erythritol + Diphosphate (R05633, EC 2.7.7.60). Catalysed by 2-C-methyl-D-erythritol 4-phosphate cytidylyltransferase: ispD (BOBLI757_166).
4) 4-(Cytidine 5'-diphospho)-2-C-methyl-D-erythritol <=> 2-Phospho-4-(cytidine 5'-diphospho)-2-C-methyl-D-erythritol. 4-(Cytidine 5'-diphospho)-2-C-methyl-D-erythritol + ATP <=> 2-Phospho-4-(cytidine 5'-diphospho)-2-C-methyl-D-erythritol + ADP (R05634, EC 2.7.1.148). Catalysed by 4-diphosphocytidyl-2-C-methyl-D-erythritol kinase: ispE (BOBLI757_352).
5) 2-Phospho-4-(cytidine 5'-diphospho)-2-C-methyl-D-erythritol <=> 2-C-Methyl-D-erythritol 2,4-cyclodiphosphate. 2-Phospho-4-(cytidine 5'-diphospho)-2-C-methyl-D-erythritol <=> 2-C-Methyl-D-erythritol 2,4-cyclodiphosphate + CMP (R05637, EC 4.6.1.12). Catalysed by 2-C-methyl-D-erythritol 2,4-cyclodiphosphate synthase: ispF (BOBLI757_167).
6) 2-C-Methyl-D-erythritol 2,4-cyclodiphosphate <=> 1-Hydroxy-2-methyl-2-butenyl 4-diphosphate. 2-C-Methyl-D-erythritol 2,4-cyclodiphosphate + 2 Reduced ferredoxin <=> 1-Hydroxy-2-methyl-2-butenyl 4-diphosphate + H2O + 2 Oxidized ferredoxin (R08689, EC 1.17.7.1). Catalysed by (E)-4-hydroxy-3-methylbut-2-enyl-diphosphate synthase: ispG (BOBLI757_536). Alternatively: 1-Hydroxy-2-methyl-2-butenyl 4-diphosphate + H2O + Oxidized flavodoxin <=> 2-C-Methyl-D-erythritol 2,4-cyclodiphosphate + Reduced flavodoxin (R10859, EC 1.17.7.3). Catalysed by (E)-4-hydroxy-3-methylbut-2-enyl-diphosphate synthase: ispG.
7) 1-Hydroxy-2-methyl-2-butenyl 4-diphosphate <=> Isopentenyl diphosphate. 1-Hydroxy-2-methyl-2-butenyl 4-diphosphate + 2 Reduced ferredoxin + 2 H+ <=> Isopentenyl diphosphate + 2 Oxidized ferredoxin + H2O (R05884, EC 1.17.7.4). Catalysed by 4-hydroxy-3-methylbut-2-en-1-yl diphosphate reductase: ispH (BOBLI757_121).
8) Isopentenyl diphosphate <=> Dimethylallyl diphosphate. Reaction R01123. No gene is listed for this step.

Pimeloyl-ACP biosynthesis, BioC-BioH pathway, malonyl-ACP => pimeloyl-ACP (module M00572, partly present):
1) Malonyl-[acyl-carrier protein] <=> Malonyl-[acp] methyl ester. Reaction R09543. No gene is listed for this step.
2) Malonyl-[acp] methyl ester <=> 3-Ketoglutaryl-[acp] methyl ester. Malonyl-[acp] methyl ester + Malonyl-[acyl-carrier protein] <=> 3-Ketoglutaryl-[acp] methyl ester + CO2 + Acyl-carrier protein (R10115, EC 2.3.1.41). Catalysed by 3-oxoacyl-[acyl-carrier-protein] synthase I: fabB.
3) 3-Ketoglutaryl-[acp] methyl ester <=> 3-Hydroxyglutaryl-[acp] methyl ester. 3-Ketoglutaryl-[acp] methyl ester + NADPH + H+ <=> 3-Hydroxyglutaryl-[acp] methyl ester + NADP+ (R10116, EC 1.1.1.100). Catalysed by 3-oxoacyl-[acyl-carrier protein] reductase: fabG.
4) 3-Hydroxyglutaryl-[acp] methyl ester <=> Enoylglutaryl-[acp] methyl ester. 3-Hydroxyglutaryl-[acp] methyl ester <=> Enoylglutaryl-[acp] methyl ester + H2O (R10117, EC 4.2.1.59). Catalysed by 3-hydroxyacyl-[acyl-carrier-protein] dehydratase: fabZ.
5) Enoylglutaryl-[acp] methyl ester <=> Glutaryl-[acp] methyl ester. Enoylglutaryl-[acp] methyl ester + NADPH + H+ <=> Glutaryl-[acp] methyl ester + NADP+ (R10118, EC 1.3.1.10). Catalysed by enoyl-[acyl-carrier protein] reductase I: fabI.
6) Glutaryl-[acp] methyl ester <=> 3-Ketopimeloyl-[acp] methyl ester. Glutaryl-[acp] methyl ester + Malonyl-[acyl-carrier protein] <=> 3-Ketopimeloyl-[acp] methyl ester + CO2 + Acyl-carrier protein (R10119, EC 2.3.1.41). Catalysed by 3-oxoacyl-[acyl-carrier-protein] synthase I: fabB.
7) 3-Ketopimeloyl-[acp] methyl ester <=> 3-Hydroxypimeloyl-[acp] methyl ester. 3-Ketopimeloyl-[acp] methyl ester + NADPH + H+ <=> 3-Hydroxypimeloyl-[acp] methyl ester + NADP+ (R10120, EC 1.1.1.100). Catalysed by 3-oxoacyl-[acyl-carrier protein] reductase: fabG.
8) 3-Hydroxypimeloyl-[acp] methyl ester <=> Enoylpimeloyl-[acp] methyl ester. 3-Hydroxypimeloyl-[acp] methyl ester <=> Enoylpimeloyl-[acp] methyl ester + H2O (R10121, EC 4.2.1.59). Catalysed by 3-hydroxyacyl-[acyl-carrier-protein] dehydratase: fabZ.
9) Enoylpimeloyl-[acp] methyl ester <=> Pimeloyl-[acyl-carrier protein] methyl ester. Enoylpimeloyl-[acp] methyl ester + NADPH + H+ <=> Pimeloyl-[acyl-carrier protein] methyl ester + NADP+ (R10122, EC 1.3.1.10). Catalysed by enoyl-[acyl-carrier protein] reductase I: fabI.
10) Pimeloyl-[acyl-carrier protein] methyl ester <=> Pimeloyl-[acyl-carrier protein]. Reaction R09725. No gene is listed for this step.

Glycolysis (Embden-Meyerhof pathway), glucose => pyruvate (module M00001, partly present):
1) alpha-D-Glucose <=> alpha-D-Glucose 6-phosphate. Reaction R01786 or R02189 or R09085. No gene is listed for this step.
2) alpha-D-Glucose 6-phosphate <=> D-Fructose 6-phosphate. Reaction R13199. No gene is listed for this step.
3) D-Fructose 6-phosphate <=> D-Fructose 1,6-bisphosphate. ATP + D-Fructose 6-phosphate <=> ADP + D-Fructose 1,6-bisphosphate (R00756, EC 2.7.1.11). Catalysed by 6-phosphofructokinase 1: pfkA (BOBLI757_611).
4) D-Fructose 1,6-bisphosphate <=> Glycerone phosphate + D-Glyceraldehyde 3-phosphate. Reaction R01068 (fbaA), as in step 5 of module M00165.
5) Glycerone phosphate <=> D-Glyceraldehyde 3-phosphate. Reaction R01015 (tpiA), as in step 4 of module M00165.
6) D-Glyceraldehyde 3-phosphate <=> 3-Phospho-D-glyceroyl phosphate. Reaction R01061 (gapA), as in step 3 of module M00165.
7) 3-Phospho-D-glyceroyl phosphate <=> 3-Phospho-D-glycerate. Reaction R01512 (pgk), as in step 2 of module M00165.
8) 3-Phospho-D-glycerate <=> 2-Phospho-D-glycerate. 2-Phospho-D-glycerate <=> 3-Phospho-D-glycerate (R01518, EC 5.4.2.11). Catalysed by 2,3-bisphosphoglycerate-dependent phosphoglycerate mutase: gpmA (BOBLI757_346).
9) 2-Phospho-D-glycerate <=> Phosphoenolpyruvate. 2-Phospho-D-glycerate <=> Phosphoenolpyruvate + H2O (R00658, EC 4.2.1.11). Catalysed by enolase 1/2/3: eno (BOBLI757_157).
10) Phosphoenolpyruvate <=> Pyruvate. Reaction R00200. No gene is listed for this step.

UDP-MurNAc biosynthesis, Fru-6P => UDP-MurNAc (module M00995, partly present):
1) D-Fructose 6-phosphate <=> D-Glucosamine 6-phosphate. Reaction R00768. No gene is listed for this step.
2) D-Glucosamine 6-phosphate <=> alpha-D-Glucosamine 1-phosphate. alpha-D-Glucosamine 1-phosphate <=> D-Glucosamine 6-phosphate (R02060, EC 5.4.2.10). Catalysed by phosphoglucosamine mutase: glmM (BOBLI757_099).
3) alpha-D-Glucosamine 1-phosphate <=> N-Acetyl-alpha-D-glucosamine 1-phosphate. Acetyl-CoA + alpha-D-Glucosamine 1-phosphate <=> CoA + N-Acetyl-alpha-D-glucosamine 1-phosphate (R05332, EC 2.3.1.157). Catalysed by bifunctional UDP-N-acetylglucosamine pyrophosphorylase / glucosamine-1-phosphate N-acetyltransferase: glmU (BOBLI757_010).
4) N-Acetyl-alpha-D-glucosamine 1-phosphate <=> UDP-N-acetyl-alpha-D-glucosamine. UTP + N-Acetyl-alpha-D-glucosamine 1-phosphate <=> Diphosphate + UDP-N-acetyl-alpha-D-glucosamine (R00416, EC 2.7.7.23). Catalysed by bifunctional UDP-N-acetylglucosamine pyrophosphorylase / glucosamine-1-phosphate N-acetyltransferase: glmU.
5) UDP-N-acetyl-alpha-D-glucosamine <=> UDP-N-acetyl-3-(1-carboxyvinyl)-D-glucosamine. Phosphoenolpyruvate + UDP-N-acetyl-alpha-D-glucosamine <=> UDP-N-acetyl-3-(1-carboxyvinyl)-D-glucosamine + Orthophosphate (R00660, EC 2.5.1.7). Catalysed by UDP-N-acetylglucosamine 1-carboxyvinyltransferase: murA (BOBLI757_045).
6) UDP-N-acetyl-3-(1-carboxyvinyl)-D-glucosamine <=> UDP-N-acetylmuramate. UDP-N-acetylmuramate + NAD+ <=> UDP-N-acetyl-3-(1-carboxyvinyl)-D-glucosamine + NADH + H+ (R03191, EC 1.3.1.98). Catalysed by UDP-N-acetylmuramate dehydrogenase: murB (BOBLI757_184). Alternatively: UDP-N-acetylmuramate + NADP+ <=> UDP-N-acetyl-3-(1-carboxyvinyl)-D-glucosamine + NADPH + H+ (R03192, EC 1.3.1.98). Catalysed by UDP-N-acetylmuramate dehydrogenase: murB.

Siroheme biosynthesis, glutamyl-tRNA => siroheme (module M00846, partly present):
1) L-Glutamyl-tRNA(Glu) <=> (S)-4-Amino-5-oxopentanoate. Reaction R04109. No gene is listed for this step.
2) (S)-4-Amino-5-oxopentanoate <=> 5-Aminolevulinate. Reaction R02272. No gene is listed for this step.
3) 5-Aminolevulinate <=> Porphobilinogen. Reaction R00036. No gene is listed for this step.
4) Porphobilinogen <=> Hydroxymethylbilane. 4 Porphobilinogen + H2O <=> Hydroxymethylbilane + 4 Ammonia (R00084, EC 2.5.1.61). Catalysed by hydroxymethylbilane synthase: hemC (BOBLI757_589).
5) Hydroxymethylbilane <=> Uroporphyrinogen III. Hydroxymethylbilane <=> Uroporphyrinogen III + H2O (R03165, EC 4.2.1.75). Catalysed by uroporphyrinogen-III synthase: hemD (BOBLI757_590).
6) Uroporphyrinogen III <=> Precorrin 2. 2 S-Adenosyl-L-methionine + Uroporphyrinogen III <=> 2 S-Adenosyl-L-homocysteine + Precorrin 2 (R03194, EC 2.1.1.107). Catalysed by uroporphyrin-III C-methyltransferase / precorrin-2 dehydrogenase / sirohydrochlorin ferrochelatase: cysG (BOBLI757_161).
7) Precorrin 2 <=> Sirohydrochlorin. Precorrin 2 + NAD+ <=> Sirohydrochlorin + NADH + H+ (R03947, EC 1.3.1.76). Catalysed by uroporphyrin-III C-methyltransferase / precorrin-2 dehydrogenase / sirohydrochlorin ferrochelatase: cysG.
8) Sirohydrochlorin <=> Siroheme. Siroheme + 2 H+ <=> Fe2+ + Sirohydrochlorin (R02864, EC 4.99.1.4). Catalysed by uroporphyrin-III C-methyltransferase / precorrin-2 dehydrogenase / sirohydrochlorin ferrochelatase: cysG.

Pyrimidine deoxyribonucleotide biosynthesis, UDP => dTTP (module M00938, partly present):
1) UDP <=> dUDP. Reaction R02018 (nrdA, nrdB), as in step 7 of module M00053.
2) dUDP <=> dUTP. Reaction R02331 (ndk), as in step 8 of module M00053.
3) dUTP <=> dUMP. dUTP + H2O <=> dUMP + Diphosphate (R02100, EC 3.6.1.23). Catalysed by dUTP diphosphatase: dut (BOBLI757_625).
4) dUMP <=> dTMP. Reaction R02101 or R06613. No gene is listed for this step.
5) dTMP <=> dTDP. ATP + dTMP <=> ADP + dTDP (R02094, EC 2.7.4.9). Catalysed by dTMP kinase: tmk (BOBLI757_404).
6) dTDP <=> dTTP. ATP + dTDP <=> ADP + dTTP (R02093, EC 2.7.4.6). Catalysed by nucleoside-diphosphate kinase: ndk.

Phenylalanine biosynthesis, chorismate => phenylpyruvate => phenylalanine (module M00024, partly present):
1) Chorismate <=> Prephenate (R01715, EC 5.4.99.5). Catalysed by chorismate mutase / prephenate dehydratase: pheA (BOBLI757_180); chorismate mutase / prephenate dehydrogenase: tyrA (BOBLI757_179).
2) Prephenate <=> Phenylpyruvate. Prephenate <=> Phenylpyruvate + H2O + CO2 (R01373, EC 4.2.1.51). Catalysed by chorismate mutase / prephenate dehydratase: pheA.
3) Phenylpyruvate <=> L-Phenylalanine. L-Phenylalanine + 2-Oxoglutarate <=> Phenylpyruvate + L-Glutamate (R00694, EC 2.6.1.1, 2.6.1.9). Catalysed by aspartate aminotransferase: aspC (BOBLI757_424); histidinol-phosphate aminotransferase: hisC.

Tyrosine biosynthesis, chorismate => HPP => tyrosine (module M00025, partly present):
1) Chorismate <=> Prephenate. Reaction R01715 (pheA, tyrA), as in step 1 of module M00024.
2) Prephenate <=> 3-(4-Hydroxyphenyl)pyruvate. Prephenate + NAD+ <=> 3-(4-Hydroxyphenyl)pyruvate + CO2 + NADH + H+ (R01728, EC 1.3.1.12). Catalysed by chorismate mutase / prephenate dehydrogenase: tyrA.
3) 3-(4-Hydroxyphenyl)pyruvate <=> L-Tyrosine. L-Tyrosine + 2-Oxoglutarate <=> 3-(4-Hydroxyphenyl)pyruvate + L-Glutamate (R00734, EC 2.6.1.1, 2.6.1.9). Catalysed by aspartate aminotransferase: aspC; histidinol-phosphate aminotransferase: hisC.

ADP-LDmanHep biosynthesis, sedoheptulose-7P => ADP-LDmanHep (module M00064, partly present):
1) Sedoheptulose 7-phosphate <=> D-glycero-beta-D-manno-Heptose 7-phosphate (R05645, EC 5.3.1.28). Catalysed by D-sedoheptulose 7-phosphate isomerase: gmhA (BOBLI757_228).
2) D-glycero-beta-D-manno-Heptose 7-phosphate <=> D-glycero-beta-D-manno-Heptose 1,7-bisphosphate. Reaction R05646. No gene is listed for this step.
3) D-glycero-beta-D-manno-Heptose 1,7-bisphosphate <=> D-glycero-beta-D-manno-Heptose 1-phosphate. Reaction R05647. No gene is listed for this step.
4) D-glycero-beta-D-manno-Heptose 1-phosphate <=> ADP-D-glycero-beta-D-manno-heptose. ATP + D-glycero-beta-D-manno-Heptose 1-phosphate <=> Diphosphate + ADP-D-glycero-beta-D-manno-heptose (R05644, EC 2.7.7.70). Catalysed by D-glycero-beta-D-manno-heptose 1-phosphate adenylyltransferase: BOBLI757_065.
5) ADP-D-glycero-beta-D-manno-heptose <=> ADP-L-glycero-beta-D-manno-heptose (R05176, EC 5.1.3.20). Catalysed by ADP-L-glycero-D-manno-heptose 6-epimerase: hldD (BOBLI757_617).

C1-unit interconversion, prokaryotes (module M00140, partly present):
1) Tetrahydrofolate <=> 5,10-Methylenetetrahydrofolate. 5,10-Methylenetetrahydrofolate + Glycine + H2O <=> Tetrahydrofolate + L-Serine (R00945, EC 2.1.2.1). Catalysed by glycine hydroxymethyltransferase: glyA (BOBLI757_542).
2) 5,10-Methylenetetrahydrofolate <=> 5,10-Methenyltetrahydrofolate. 5,10-Methylenetetrahydrofolate + NADP+ <=> 5,10-Methenyltetrahydrofolate + NADPH (R01220, EC 1.5.1.5). Catalysed by methylenetetrahydrofolate dehydrogenase (NADP+) / methenyltetrahydrofolate cyclohydrolase: folD (BOBLI757_309).
3) 5,10-Methenyltetrahydrofolate <=> 10-Formyltetrahydrofolate. 5,10-Methenyltetrahydrofolate + H2O <=> 10-Formyltetrahydrofolate + H+ (R01655, EC 3.5.4.9). Catalysed by methylenetetrahydrofolate dehydrogenase (NADP+) / methenyltetrahydrofolate cyclohydrolase: folD.
4) 10-Formyltetrahydrofolate <=> Tetrahydrofolate. Reaction R00943. No gene is listed for this step.

Isoleucine biosynthesis, pyruvate => 2-oxobutanoate (module M00535, partly present):
1) Pyruvate <=> (R)-2-Methylmalate. Reaction R07399. No gene is listed for this step.
2) (R)-2-Methylmalate <=> 2-Methylmaleate. (R)-2-Methylmalate <=> 2-Methylmaleate + H2O (R03896, EC 4.2.1.35). Catalysed by 3-isopropylmalate/(R)-2-methylmalate dehydratase large subunit: leuC; 3-isopropylmalate/(R)-2-methylmalate dehydratase small subunit: leuD.
3) 2-Methylmaleate <=> D-erythro-3-Methylmalate. 2-Methylmaleate + H2O <=> D-erythro-3-Methylmalate (R03898, EC 4.2.1.35). Catalysed by 3-isopropylmalate/(R)-2-methylmalate dehydratase large subunit: leuC; 3-isopropylmalate/(R)-2-methylmalate dehydratase small subunit: leuD.
4) D-erythro-3-Methylmalate <=> 2-Oxobutanoate. 2-Oxobutanoate + CO2 + NADH + H+ <=> D-erythro-3-Methylmalate + NAD+ (R00994, EC 1.1.1.85). Catalysed by 3-isopropylmalate dehydrogenase: leuB.

C10-C20 isoprenoid biosynthesis, bacteria (module M00364, partly present):
1) Dimethylallyl diphosphate + Isopentenyl diphosphate <=> Geranyl diphosphate. Dimethylallyl diphosphate + Isopentenyl diphosphate <=> Diphosphate + Geranyl diphosphate (R01658, EC 2.5.1.1). Catalysed by farnesyl diphosphate synthase: ispA (BOBLI757_238).
2) Geranyl diphosphate + Isopentenyl diphosphate <=> trans,trans-Farnesyl diphosphate. Geranyl diphosphate + Isopentenyl diphosphate <=> Diphosphate + trans,trans-Farnesyl diphosphate (R02003, EC 2.5.1.10). Catalysed by farnesyl diphosphate synthase: ispA.
3) trans,trans-Farnesyl diphosphate + Isopentenyl diphosphate <=> Geranylgeranyl diphosphate. Reaction R02061. No gene is listed for this step.

CMP-KDO biosynthesis, ribulose-5P => CMP-KDO (module M00063, partly present):
1) D-Ribulose 5-phosphate <=> D-Arabinose 5-phosphate. Reaction R01530. No gene is listed for this step.
2) D-Arabinose 5-phosphate <=> 3-Deoxy-D-manno-octulosonate 8-phosphate. 3-Deoxy-D-manno-octulosonate 8-phosphate + Orthophosphate <=> Phosphoenolpyruvate + D-Arabinose 5-phosphate + H2O (R03254, EC 2.5.1.55). Catalysed by 2-dehydro-3-deoxyphosphooctonate aldolase (KDO 8-P synthase): kdsA (BOBLI757_355).
3) 3-Deoxy-D-manno-octulosonate 8-phosphate <=> 3-Deoxy-D-manno-octulosonate. Reaction R03350. No gene is listed for this step.
4) 3-Deoxy-D-manno-octulosonate <=> CMP-3-deoxy-D-manno-octulosonate. CTP + 3-Deoxy-D-manno-octulosonate <=> Diphosphate + CMP-3-deoxy-D-manno-octulosonate (R03351, EC 2.7.7.38). Catalysed by 3-deoxy-manno-octulosonate cytidylyltransferase (CMP-KDO synthetase): kdsB (BOBLI757_379).

UDP-Glc biosynthesis, Glc => UDP-Glc (module M00549, partly present):
1) alpha-D-Glucose <=> alpha-D-Glucose 6-phosphate. Reaction R01786 or R02189. No gene is listed for this step.
2) alpha-D-Glucose 6-phosphate <=> D-Glucose 1-phosphate. D-Glucose 1-phosphate <=> alpha-D-Glucose 6-phosphate (R00959, EC 5.4.2.2). Catalysed by phosphoglucomutase: pgm (BOBLI757_331).
3) D-Glucose 1-phosphate <=> UDP-glucose. UTP + D-Glucose 1-phosphate <=> Diphosphate + UDP-glucose (R00289, EC 2.7.7.9). Catalysed by UTP--glucose-1-phosphate uridylyltransferase: galU (BOBLI757_439).

Further reactions:
- L-Methionine <=> S-Adenosyl-L-methionine. Orthophosphate + Diphosphate + S-Adenosyl-L-methionine <=> ATP + L-Methionine + H2O (R00177, EC 2.5.1.6). Catalysed by S-adenosylmethionine synthetase: metK (BOBLI757_252).
- 1-(5'-Phosphoribosyl)-5-amino-4-(N-succinocarboxamide)-imidazole <=> 1-(5'-Phosphoribosyl)-5-amino-4-imidazolecarboxamide. 1-(5'-Phosphoribosyl)-5-amino-4-(N-succinocarboxamide)-imidazole <=> Fumarate + 1-(5'-Phosphoribosyl)-5-amino-4-imidazolecarboxamide (R04559, EC 4.3.2.2). Catalysed by adenylosuccinate lyase: purB.
- 1-(5'-Phosphoribosyl)-5-amino-4-imidazolecarboxamide <=> 1-(5'-Phosphoribosyl)-5-formamido-4-imidazolecarboxamide. 10-Formyltetrahydrofolate + 1-(5'-Phosphoribosyl)-5-amino-4-imidazolecarboxamide <=> Tetrahydrofolate + 1-(5'-Phosphoribosyl)-5-formamido-4-imidazolecarboxamide (R04560, EC 2.1.2.3). Catalysed by phosphoribosylaminoimidazolecarboxamide formyltransferase / IMP cyclohydrolase: purH (BOBLI757_561).
- 1-(5'-Phosphoribosyl)-5-formamido-4-imidazolecarboxamide <=> IMP. IMP + H2O <=> 1-(5'-Phosphoribosyl)-5-formamido-4-imidazolecarboxamide (R01127, EC 3.5.4.10). Catalysed by phosphoribosylaminoimidazolecarboxamide formyltransferase / IMP cyclohydrolase: purH.
- trans-Anhydromevalonate 5-phosphate <=> Isopentenyl phosphate. trans-Anhydromevalonate 5-phosphate <=> Isopentenyl phosphate + CO2 (R12895, EC 4.1.1.126). Catalysed by flavin prenyltransferase: ubiX.
- L-Glutamate <=> L-Glutamyl-tRNA(Glu). tRNA(Glu) + L-Glutamate + ATP <=> L-Glutamyl-tRNA(Glu) + Diphosphate + AMP (R05578, EC 6.1.1.17). Catalysed by glutamyl-tRNA synthetase: gltX (BOBLI757_508).
- Glycine <=> Ammonia. Glycine + Tetrahydrofolate + NAD+ <=> 5,10-Methylenetetrahydrofolate + Ammonia + CO2 + NADH + H+ (R01221, EC 1.4.1.27). Catalysed by dihydrolipoyl dehydrogenase: lpdA.
- Riboflavin <=> FMN. ATP + Riboflavin <=> ADP + FMN (R00549, EC 2.7.1.26). Catalysed by riboflavin kinase / FMN adenylyltransferase: ribF (BOBLI757_118).
- FMN <=> FAD. ATP + FMN <=> Diphosphate + FAD (R00161, EC 2.7.7.2). Catalysed by riboflavin kinase / FMN adenylyltransferase: ribF.
- Adenylyl-[sulfur-carrier protein] <=> Thiocarboxy-[sulfur-carrier protein]. [Enzyme]-S-sulfanylcysteine + Adenylyl-[sulfur-carrier protein] + Reduced acceptor <=> AMP + Thiocarboxy-[sulfur-carrier protein] + [Enzyme]-cysteine + Acceptor (R07461, EC 2.8.1.4). Catalysed by tRNA uracil 4-sulfurtransferase: thiI (BOBLI757_239).
